AGORA2 Bacteroides fragilis CL07T12C05: Pentose and glucuronate interconversions
Organism: Bacteroides fragilis CL07T12C05
24 reactions and 54 genes.

- D-ribulose 5-phosphate(2-) ⇌ D-Arabinose 5-phosphate in the cytosol. arabinose-5-phosphate isomerase (EC 5.3.1.13), encoded by HMPREF1056_RS20785 or HMPREF1056_RS21235. MetaNetX MNXR300.
- L-arabinitol + NADP+ ⇌ L-arabinose + H+ + NADPH in the cytosol. L-arabinitol:NADP oxidoreductase (EC 1.1.1.21), encoded by HMPREF1056_RS11505. MetaNetX MNXR757.
- L-arabinose ⇌ L-Ribulose in the cytosol. L-arabinose isomerase (EC 5.3.1.4), encoded by WP_005786511.1 or HMPREF1056_RS14050. MetaNetX MNXR5440.
- 2-Deoxy-D-gluconate + NAD+ ⇌ 3-Dehydro-2-deoxy-D-gluconate + H+ + NADH in the cytosol. 2-deoxy-D-gluconate 3-dehydrogenase, encoded by HMPREF1056_RS21230.
- D-ribose ⇌ D-ribulose in the cytosol. D ribose aldose ketose isomerase, encoded by HMPREF1056_RS08325. MetaNetX MNXR71594.
- GDP-L-gulose ⇌ GDP-L-galactose in the cytosol. GDP-L-gulose-epimerase, encoded by HMPREF1056_RS14610 or HMPREF1056_RS02780 or HMPREF1056_RS17990.
- L-Galactono-1,4-lactone + O2 ⇌ L-ascorbate + Hydrogen peroxide + H+ in the cytosol. L-Galactono-1,4-lactone:oxygen 3-oxidoreductase, encoded by WP_005794723.1.
- D-gluconate + NAD+ ⇌ 5-Dehydro-D-gluconate + H+ + NADH in the cytosol. D-Gluconate:NAD+ 5-oxidoreductase, encoded by WP_005783664.1.
- ATP + D-Galacturonate ⇌ ADP + D-Galacturonate 1-phosphate in the cytosol. ATP:D-galacturonate 1-phosphotransferase, encoded by HMPREF1056_RS03880 or WP_005791317.1 or HMPREF1056_RS01655 or WP_005789145.1.
- D-glucuronate ⇌ D-Fructuronate in the cytosol. glucuronate isomerase (D-glucuronate) (EC 5.3.1.12), encoded by HMPREF1056_RS10210 or WP_005793937.1. MetaNetX MNXR2849.
- D-Mannonate + NAD+ ⇌ D-Fructuronate + H+ + NADH in the cytosol. Mannonate oxidoreductase (EC 1.1.1.57), encoded by HMPREF1056_RS20755. MetaNetX MNXR3421.
- D-Galacturonate ⇌ D-Tagaturonate in the cytosol. glucuronate isomerase (D-galacturonate) (EC 5.3.1.12), encoded by WP_005793937.1 or HMPREF1056_RS10210. MetaNetX MNXR84894.
- H+ + (R)-lactaldehyde + NADH ⇌ (R)-propane-1,2-diol + NAD+ in the cytosol. lacaldehyde reductase (R-propane-1,2-diol forming) (EC 1.1.1.77), encoded by HMPREF1056_RS20405 or WP_005796784.1. MetaNetX MNXR30684.
- D-Mannonate → 2-Dehydro-3-deoxy-D-gluconate + H2O in the cytosol. D-mannonate hydrolyase (EC 4.2.1.8), encoded by WP_005796876.1 or HMPREF1056_RS20760. MetaNetX MNXR3617.
- 2-Dehydro-3-deoxy-D-gluconate + ATP → 2-Dehydro-3-deoxy-D-gluconate 6-phosphate + ADP + H+ in the cytosol. 2-dehydro-3-deoxygluconokinase (EC 2.7.1.178, 2.7.1.45), encoded by HMPREF1056_RS08135.
- 2-Dehydro-3-deoxy-D-gluconate + NAD+ ⇌ 2,5-Diketo-3-deoxy-D-gluconate + H+ + NADH in the cytosol. 2-deoxy-D-gluconate 3-dehydrogenase, encoded by HMPREF1056_RS21230.
- L-Ribulose 5-phosphate ⇌ L-Xylulose 5-phosphate in the cytosol. L-ribulose-5-phosphate 3-epimerase (EC 5.1.3.22, 5.-.-.-), encoded by 997883.3.3619_38.peg. MetaNetX MNXR5347.
- L-Ribulose 5-phosphate ⇌ D-xylulose 5-phosphate(2-) in the cytosol. L-ribulose-phosphate 4-epimerase (EC 5.1.3.4), encoded by WP_005798057.1 or WP_005786613.1 or HMPREF1056_RS13805 or HMPREF1056_RS06520 or HMPREF1056_RS17780. MetaNetX MNXR4588.
- Undecaprenyl phosphate + UDP-D-galactose(2-) ⇌ alpha-D-Galactosyl-diphosphoundecaprenol + UMP in the cytosol. UDP galactose:undecaprenyl-phosphate galactose phosphotransferase, encoded by HMPREF1056_RS15000 or HMPREF1056_RS08305.
- UDP-N-acetyl-D-glucosaminouronate ⇌ UDP-N-acetyl-D-galactosaminuronic acid in the cytosol. UDP-N-acetyl-D-glucosaminuronate 4-epimerase, encoded by HMPREF1056_RS14610 or HMPREF1056_RS02780 or HMPREF1056_RS17990.
- UDPglucose ⇌ H2O + UDP-4-dehydro-6-deoxy-D-glucose in the cytosol. UDP-glucose 4,6-hydro-lyase (UDP-4-dehydro-6-deoxy-D-glucose-forming), encoded by HMPREF1056_RS20760 or WP_005796876.1.
- H2O + 2 NAD+ + UDPglucose ⇌ 3 H+ + 2 NADH + UDP-D-glucuronate in the cytosol. UDPglucoseNAD+ oxidoreductase (EC 1.1.1.22), encoded by (WP_005796169.1 or WP_005795247.1 or HMPREF1056_RS18020 or WP_005784919.1) or (HMPREF1056_RS17995 or HMPREF1056_RS04975 or HMPREF1056_RS18025 or HMPREF1056_RS13245 or HMPREF1056_RS18045 or WP_005798547.1 or HMPREF1056_RS10190 or HMPREF1056_RS12940 or WP_005794832.1 or HMPREF1056_RS15020 or HMPREF1056_RS14615 or WP_005787721.1). MetaNetX MNXR70030.
- UDP-D-glucuronate ⇌ UDPgalacturonate in the cytosol. UDPglucuronate 4-epimerase, encoded by WP_005789532.1 or HMPREF1056_RS03420.
- aldehydo-D-xylose ⇌ D-xylulose in the cytosol. xylose isomerase (EC 5.3.1.5), encoded by (HMPREF1056_RS10350 or WP_005787643.1) or (HMPREF1056_RS06155 or WP_005790898.1). MetaNetX MNXR93714.

Genes: HMPREF1056_RS20785, HMPREF1056_RS21235, HMPREF1056_RS11505, WP_005786511.1, HMPREF1056_RS14050, HMPREF1056_RS08135, HMPREF1056_RS21230, HMPREF1056_RS08325, HMPREF1056_RS14610, HMPREF1056_RS02780, HMPREF1056_RS17990, WP_005794723.1, WP_005783664.1, HMPREF1056_RS03880, WP_005791317.1, HMPREF1056_RS01655, WP_005789145.1, HMPREF1056_RS10210, WP_005793937.1, HMPREF1056_RS20405, WP_005796784.1, HMPREF1056_RS20755, WP_005796876.1, HMPREF1056_RS20760, 997883.3.3619_38.peg, WP_005798057.1, WP_005786613.1, HMPREF1056_RS13805, HMPREF1056_RS06520, HMPREF1056_RS17780, HMPREF1056_RS15000, HMPREF1056_RS08305, WP_005796169.1, WP_005795247.1, HMPREF1056_RS18020, WP_005784919.1, HMPREF1056_RS17995, HMPREF1056_RS04975, HMPREF1056_RS18025, HMPREF1056_RS13245, HMPREF1056_RS18045, WP_005798547.1, HMPREF1056_RS10190, HMPREF1056_RS12940, WP_005794832.1, HMPREF1056_RS15020, HMPREF1056_RS14615, WP_005787721.1, WP_005789532.1, HMPREF1056_RS03420, HMPREF1056_RS10350, WP_005787643.1, HMPREF1056_RS06155, WP_005790898.1